Entner-Doudoroff shunt in an organism or community that the file does not name
Subsystem of BF (cumbof/muODE), a genome-scale metabolic model of an organism or community that the file does not name. It holds 5 reactions and 3 genes.

1. 6-Phospho-D-gluconate hydro-lyase(2-dehydro-3-deoxy-6-phospho-D-gluconate-forming) (rxn01477_c0), EC 4.2.1.12
   6-Phospho-D-gluconate => H2O + 2-Keto-3-deoxy-6-phosphogluconate  (cytosol)
   Genes: CR626927_1_3491
   KEGG R02036; MetaNetX MNXR97898

2. 2-dehydro-3-deoxy-D-gluconate-6-phosphate D-glyceraldehyde-3-phosphate-lyase (rxn03884_c0), EC 4.1.2.55, 4.1.2.14
   2-Keto-3-deoxy-6-phosphogluconate <=> Pyruvate + Glyceraldehyde3-phosphate  (cytosol)
   KEGG R05605; MetaNetX MNXR97897

3. 2-dehydro-3-deoxy-D-galactonate-6-phosphate D-glyceraldehyde-3-phosphate-lyase (pyruvate-forming) (rxn00783_c0), EC 4.1.2.55, 4.1.2.14
   2-Dehydro-3-deoxy-D-galactonate 6-phosphate <=> Pyruvate + Glyceraldehyde3-phosphate  (cytosol)
   KEGG R01064; MetaNetX MNXR97220

4. D-4-Hydroxy-2-oxoglutarate glyoxylate-lyase (rxn15044_c0), EC 4.1.1.112
   (2R)-2-hydroxy-4-oxopentanedioate <=> Pyruvate + Glyoxalate  (cytosol)
   Genes: CR626927_1_2751 or CR626927_1_3061

5. 6-Phospho-D-gluconate hydro-lyase(2-dehydro-3-deoxy-6-phospho-D-gluconate-forming) (rxn15296_c0), EC 4.2.1.12
   6-Phospho-D-gluconate => H2O + 2-Dehydro-3-deoxy-D-galactonate 6-phosphate  (cytosol)
   Genes: CR626927_1_3491

Genes: CR626927_1_3491, CR626927_1_2751, CR626927_1_3061